Retinol metabolism in Tetrapisispora phaffii (strain ATCC 24235 / CBS 4417 / NBRC 1672 / NRRL Y-8282 / UCD 70-5)
Subsystem of Path2Models BMID000000142237, a genome-scale metabolic model of Tetrapisispora phaffii (strain ATCC 24235 / CBS 4417 / NBRC 1672 / NRRL Y-8282 / UCD 70-5). It holds 2 reactions and 3 genes.
The model assigns no subsystems; reactions are grouped by the KEGG pathway of their KEGG reaction, so a group may be only a fragment of its pathway. Arrows are two-way because the pipeline did not curate directions.

- H(+) + NADH(2-) + retinal <-> all-trans-retinol + NAD(+) in the intracellular. retinol:NAD+ oxidoreductase (EC 1.1.1.1, 1.1.1.105), encoded by SFA1 or ADH3 or ADH5.
- H(+) + retinal + NADPH <-> all-trans-retinol + NADP(+) in the intracellular. retinol: NADP+ oxidoreductase (EC 1.1.1.-, 1.1.1.105, 1.1.1.300), encoded by SFA1 or ADH3 or ADH5.